BPE_RA9 (Devlin-Moyer/macaw): chitin degradation to ethanol
Organism: an organism or community that the file does not name
3 reactions and 3 genes.

- acetate + ATP + CoA => acetyl-CoA + AMP + diphosphate in the system. acetyl CoA synthetase;acetate:CoA ligase (AMP-forming);acetyl-CoA synthetase (AMP-forming);acetyl-coA synthetase (EC 6.2.1.1), encoded by BP2409.
- acetyl-CoA + glyoxylate + H2O => CoA + (S)-malate + H+ in the system. malate synthase A;malate synthase G (EC 2.3.3.9), encoded by BP3680.
- ethanol + NAD+ <=> acetaldehyde + NADH + H+ in the system. alcohol dehydrogenase;ethanol dehydrogenase;NAD-dependent alcohol dehydrogenase;ethanol:NAD+ oxidoreductase (EC 1.1.1.1), encoded by BP2601.